One subsystem of KBase model GCF_000092565.1, a genome-scale metabolic model of Leptospira interrogans serovar Lai str. 56601: 25 reactions and 19 genes.
The model file names no subsystems; reactions are grouped by the subsystem or pathway that their identifiers have in BiGG, VMH, KEGG or MetaCyc, so a group may be only a fragment of its pathway.

1. ATP:CMP phosphotransferase, EC 2.7.4.14, 2.7.4.25
   ATP + CMP + H+ <-> ADP + CDP  (cytosol)
   Genes: LA_1259

2. ATP:CDP phosphotransferase, EC 2.7.4.6
   ATP + CDP <-> ADP + CTP  (cytosol)
   Genes: LA_4168

3. UTP:ammonia ligase(ADP-forming), EC 6.3.4.2
   ATP + NH3 + UTP <-> ADP + Phosphate + CTP + 2 H+  (cytosol)
   Genes: LA_2409

4. CTP aminohydrolase, EC 3.5.4.13
   H2O + CTP + H+ -> NH3 + UTP  (cytosol)
   Genes: LA_0072

5. UTP:L-glutamine amido-ligase (ADP-forming), EC 6.3.4.2
   H2O + ATP + L-Glutamine + UTP -> ADP + Phosphate + L-Glutamate + CTP + 2 H+  (cytosol)
   Genes: LA_2409

6. 2'-Deoxyuridine 5'-triphosphate:oxydized-thioredoxin 2'-oxidoreductase, EC 1.17.4.2
   CTP + trdrd -> H2O + dCTP + trdox  (cytosol)

7. ATP:dCDP phosphotransferase, EC 2.7.4.6
   ATP + dCDP <-> ADP + dCTP  (cytosol)
   Genes: LA_4168

8. dCTP aminohydrolase, EC 3.5.4.13
   H2O + H+ + dCTP -> NH3 + dUTP  (cytosol)
   Genes: LA_0072

9. ATP:dUDP phosphotransferase, EC 2.7.4.6
   ATP + dUDP <-> ADP + dUTP  (cytosol)
   Genes: LA_4168

10. dUTP nucleotidohydrolase, EC 3.6.1.19, 3.6.1.23
   H2O + dUTP -> PPi + 2 H+ + dUMP  (cytosol)
   Genes: LA_1119

11. 2'-Deoxyuridine 5'-monophosphate phosphohydrolase, EC 3.1.3.5
   H2O + dUMP -> Phosphate + Deoxyuridine  (cytosol)
   Genes: LA_3874

12. 5,10-Methylenetetrahydrofolate:dUMP C-methyltransferase, EC 2.1.1.45
   5-10-Methylenetetrahydrofolate + dUMP -> dTMP + Dihydrofolate  (cytosol)

13. ATP:dTMP phosphotransferase, EC 2.7.4.12, 2.7.4.13, 2.7.4.9
   ATP + H+ + dTMP <-> ADP + dTDP  (cytosol)
   Genes: LA_0806

14. ATP:dTDP phosphotransferase, EC 2.7.4.6
   ATP + dTDP <-> ADP + TTP  (cytosol)
   Genes: LA_4168

15. NADPH:oxidized-thioredoxin oxidoreductase, EC 1.6.4.5, 1.8.1.9
   NADPH + H+ + trdox <-> NADP + trdrd  (cytosol)
   Genes: LA_2494

16. ATP:UDP phosphotransferase, EC 2.7.4.6
   ATP + UDP <-> ADP + UTP  (cytosol)
   Genes: LA_4168

17. ATP:dCMP phosphotransferase, EC 2.7.4.14, 2.7.4.25
   ATP + H+ + dCMP <-> ADP + dCDP  (cytosol)
   Genes: LA_1259

18. Orotidine-5'-phosphate:diphosphate phospho-alpha-D-ribosyl-transferase, EC 2.4.2.10
   PRPP + Orotate -> PPi + H+ + Orotidylic acid  (cytosol)
   Genes: LA_2988

19. orotidine-5'-phosphate carboxy-lyase (UMP-forming), EC 4.1.1.23
   H+ + Orotidylic acid -> CO2 + UMP  (cytosol)
   Genes: LB_310

20. ATP:UMP phosphotransferase, EC 2.7.4.14, 2.7.4.22, 2.7.4.4
   ATP + H+ + UMP -> ADP + UDP  (cytosol)

21. (S)-Dihydroorotate amidohydrolase, EC 3.5.2.3
   H2O + S-Dihydroorotate <-> H+ + N-Carbamoyl-L-aspartate  (cytosol)
   Genes: LA_3636

22. ITP:cytidine 5'-phosphotransferase, EC 2.7.1.48
   ITP + Cytidine <-> CMP + H+ + IDP  (cytosol)
   Genes: LA_1259

23. uracil hydro-lyase (adding D-ribose 5-phosphate;pseudouridine-5'-phosphate-forming), EC 3.2.-.-, 4.2.1.70
   Uracil + ribose-5-phosphate -> H2O + Pseudouridine 5'-phosphate  (cytosol)
   Genes: (LA_0945 and LA_2740) or (LA_2291 and LA_1490 and LA_0223)

24. hydrogen-carbonate:L-glutamine amido-ligase (ADP-forming, carbamate-phosphorylating), EC 6.3.5.5
   H2O + 2 ATP + L-Glutamine + H2CO3 -> 2 ADP + Phosphate + L-Glutamate + 2 H+ + Carbamoylphosphate  (cytosol)
   Genes: LA_1239 and LA_0727

25. Carbamoyl-phosphate:L-aspartate carbamoyltransferase, EC 2.1.3.2
   L-Aspartate + Carbamoylphosphate -> Phosphate + H+ + N-Carbamoyl-L-aspartate  (cytosol)
   Genes: LA_0778

Genes: LA_1259, LA_4168, LB_310, LA_2988, LA_3636, LA_0945, LA_2740, LA_2291, LA_1490, LA_0223, LA_2409, LA_0778, LA_0072, LA_1239, LA_0727, LA_3874, LA_1119, LA_0806, LA_2494

Subsystem: Pyrimidine metabolism